KBase model GCF_000832305.1: Arginine and proline metabolism
Organism: Cupriavidus basilensis
27 reactions and 42 genes.
The model file names no subsystems; reactions are grouped by the subsystem or pathway that their identifiers have in BiGG, VMH, KEGG or MetaCyc, so a group may be only a fragment of its pathway.

- NH3 + 2,5-Dioxopentanoate → H2O + H+ + 1-Pyrroline-4-hydroxy-2-carboxylate in the cytosol. 1-Pyrroline-4-hydroxy-2-carboxylate aminohydrolase (decyclizing) (EC 3.5.4.22), encoded by RR42_RS36370.
- O2 + D-Proline → H2O2 + H+ + 1-Pyrroline-2-carboxylate in the cytosol. D-Proline:oxygen oxidoreductase (deaminating) (EC 1.4.3.3), encoded by RR42_RS36350.
- 2-Oxoglutarate + N-Acetylornithine ⇌ L-Glutamate + 2-Acetamido-5-oxopentanoate in the cytosol. N2-Acetyl-L-ornithine:2-oxoglutarate aminotransferase (EC 2.6.1.11), encoded by RR42_RS16955.
- ATP + L-Glutamate ⇌ ADP + L-Glutamyl 5-phosphate in the cytosol. ATP:L-glutamate 5-phosphotransferase (EC 2.7.2.11), encoded by RR42_RS17940.
- NADPH + H+ + L-Glutamyl 5-phosphate → NADP + Phosphate + L-Glutamate5-semialdehyde in the cytosol. L-glutamate-5-semialdehyde:NADP+ 5-oxidoreductase (phosphorylating) (EC 1.2.1.41), encoded by RR42_RS17530.
- L-Glutamate5-semialdehyde → H2O + H+ + 1-Pyrroline-5-carboxylate in the cytosol. L-glutamate 5-semialdehyde dehydratase (spontaneous), no gene assigned.
- FAD + L-Proline ⇌ FADH2 + 1-Pyrroline-5-carboxylate in the cytosol. Proline dehydrogenase (EC 1.5.99.8), encoded by RR42_RS20125.
- NADP + L-Proline ⇌ NADPH + 2 H+ + 1-Pyrroline-5-carboxylate in the cytosol. L-Proline:NADP+ 5-oxidoreductase (EC 1.5.1.2), encoded by RR42_RS17360.
- NAD + L-Proline ⇌ NADH + 2 H+ + 1-Pyrroline-5-carboxylate in the cytosol. L-Proline:NAD+ 5-oxidoreductase (EC 1.5.1.2), encoded by RR42_RS17360.
- H2O + NAD + L-Glutamate5-semialdehyde → NADH + L-Glutamate + 2 H+ in the cytosol. L-Glutamate 5-semialdehyde:NAD+ oxidoreductase (EC 1.2.1.88, 1.5.1.12), encoded by RR42_RS20125.
- Acetyl-CoA + L-Glutamate → CoA + H+ + N-Acetyl-L-glutamate in the cytosol. Acetyl-CoA:L-glutamate N-acetyltransferase (EC 2.3.1.1), encoded by RR42_RS13035 and RR42_RS18020.
- L-Glutamate + N-Acetylornithine ⇌ Ornithine + N-Acetyl-L-glutamate in the cytosol. N2-Acetyl-L-ornithine:L-glutamate N-acetyltransferase (EC 2.3.1.35), encoded by RR42_RS18020.
- Ornithine + H+ → CO2 + Putrescine in the cytosol. L-ornithine carboxy-lyase (putrescine-forming) (EC 4.1.1.17), encoded by RR42_RS15940.
- Ornithine → NH3 + L-Proline in the cytosol. L-ornithine ammonia-lyase (cyclizing; L-proline-forming) (EC 4.3.1.12), encoded by RR42_RS29670 and RR42_RS20320 and RR42_RS27330 and RR42_RS11115 and RR42_RS03960 and RR42_RS27960.
- O2 + 2-Oxoglutarate + L-Proline → CO2 + Succinate + trans-4-Hydroxy-L-proline in the cytosol. L-Proline,2-oxoglutarate:oxygen oxidoreductase (4-hydroxylating) (EC 1.14.11.2, 1.14.11.57), encoded by RR42_RS17915.
- trans-4-Hydroxy-L-proline ⇌ cis-4-Hydroxy-D-proline in the cytosol. trans-4-Hydroxy-L-proline 2-epimerase (EC 5.1.1.8), encoded by RR42_RS36345.
- O2 + cis-4-Hydroxy-D-proline → H2O2 + H+ + 1-Pyrroline-4-hydroxy-2-carboxylate in the cytosol. cis-4-Hydroxy-D-proline:oxygen oxidoreductase (deaminating) (EC 1.4.3.3), encoded by RR42_RS36350.
- FAD + trans-4-Hydroxy-L-proline ⇌ FADH2 + 3-Hydroxy-L-1-pyrroline-5-carboxylate in the cytosol. trans-4-Hydroxy-L-proline:(acceptor) oxidoreductase (EC 1.5.-.-), encoded by RR42_RS20125.
- H2O + N-Acetylornithine ⇌ Acetate + Ornithine in the cytosol. N2-Acetyl-L-ornithine amidohydrolase (EC 3.5.1.14, 3.5.1.16), encoded by RR42_RS21345 and RR42_RS07840.
- Ornithine + Carbamoylphosphate → Phosphate + H+ + Citrulline in the cytosol. Carbamoyl-phosphate:L-ornithine carbamoyltransferase (EC 2.1.3.3), encoded by RR42_RS17175.
- ATP + N-Acetyl-L-glutamate ⇌ ADP + n-acetylglutamyl-phosphate in the cytosol. ATP:N-acetyl-L-glutamate 5-phosphotransferase (EC 2.7.2.8), encoded by RR42_RS01125.
- NADPH + H+ + n-acetylglutamyl-phosphate → NADP + Phosphate + 2-Acetamido-5-oxopentanoate in the cytosol. N-acetyl-L-glutamate-5-semialdehyde:NADP+ 5-oxidoreductase (phosphrylating) (EC 1.2.1.38), encoded by RR42_RS16645 and RR42_RS01210.
- H2O + 4-Guanidinobutanamide → NH3 + 4-Guanidinobutanoate in the cytosol. 4-Guanidinobutanamide amidohydrolase (EC 3.5.1.4), encoded by RR42_RS26020.
- L-Arginine + H+ → CO2 + Agmatine in the cytosol. L-arginine carboxy-lyase (agmatine-forming) (EC 4.1.1.19), encoded by RR42_RS15940.
- H2O + NADP + 4-Aminobutanal → NADPH + 2 H+ + GABA in the cytosol. 4-Aminobutyraldehyde:NAD+ oxidoreductase (EC 1.2.1.3), encoded by RR42_RS04280 and RR42_RS24390 and RR42_RS25005 and RR42_RS32140 and RR42_RS24065 and RR42_RS01275 and RR42_RS25010 and RR42_RS27780 and RR42_RS29955 and RR42_RS34925 and RR42_RS34255 and RR42_RS11360 and RR42_RS13660 and RR42_RS26255.
- H2O + NAD + 4-Aminobutanal → NADH + 2 H+ + GABA in the cytosol. 4-aminobutanal:NAD+ 1-oxidoreductase (EC 1.2.1.-, 1.2.1.19, 1.2.1.3), encoded by RR42_RS04280 and RR42_RS11360 and RR42_RS25005 and RR42_RS24390 and RR42_RS27780 and RR42_RS25010 and RR42_RS24065 and RR42_RS32140 and RR42_RS01275 and RR42_RS29955 and RR42_RS34925 and RR42_RS34255 and RR42_RS26255 and RR42_RS13660.
- H2O + 3 H+ + Allophanate → 2 CO2 + 2 NH3 in the cytosol. Urea-1-carboxylate amidohydrolase (EC 3.5.1.54), encoded by RR42_RS26665 or (RR42_RS00645 and RR42_RS00640).

Genes: RR42_RS36345, RR42_RS17940, RR42_RS13035, RR42_RS18020, RR42_RS15940, RR42_RS36370, RR42_RS29670, RR42_RS20320, RR42_RS27330, RR42_RS11115, RR42_RS03960, RR42_RS27960, RR42_RS20125, RR42_RS36350, RR42_RS16955, RR42_RS26020, RR42_RS01125, RR42_RS17360, RR42_RS21345, RR42_RS07840, RR42_RS04280, RR42_RS24390, RR42_RS25005, RR42_RS32140, RR42_RS24065, RR42_RS01275, RR42_RS25010, RR42_RS27780, RR42_RS29955, RR42_RS34925, RR42_RS34255, RR42_RS11360, RR42_RS13660, RR42_RS26255, RR42_RS17915, RR42_RS17530, RR42_RS16645, RR42_RS01210, RR42_RS26665, RR42_RS00645, RR42_RS00640, RR42_RS17175